One subsystem of NT5042 (franciscozorrilla/melanie_screen_GEMs), a genome-scale metabolic model of an organism or community that the file does not name: 19 reactions and 16 genes.
The model file names no subsystems; reactions are grouped by the subsystem or pathway that their identifiers have in BiGG, VMH, KEGG or MetaCyc, so a group may be only a fragment of its pathway.

1. Calcium transport via ABC system, EC 3.6.3.8
   ATP [cytosol] + H2O [cytosol] + Calcium [extracellular space] → ADP [cytosol] + Calcium [cytosol] + H+ [cytosol] + Phosphate [cytosol]
   Genes: NC_014334_2_1640

2. Glycerol-3-phosphate dehydrogenase (ubiquinone-8)
   Glycerol 3-phosphate + Ubiquinone-8 → Dihydroxyacetone phosphate + Ubiquinol-8  (cytosol)
   Genes: NC_014334_2_554

3. L-Lactate dehydrogenase (ubiquinone), EC 1.1.2.3
   L-Lactate + Ubiquinone-8 → Pyruvate + Ubiquinol-8  (cytosol)
   Genes: NC_014334_2_1852 and NC_014334_2_1853 and NC_014334_2_1854

4. Pyruvate oxidase
   H2O + Pyruvate + Ubiquinone-8 → Acetate + CO2 + Ubiquinol-8  (cytosol)
   Genes: NC_014334_2_439

5. NADH dehydrogenase (ubiquinone-8 )
   H+ + Nicotinamide adenine dinucleotide - reduced + Ubiquinone-8 → Nicotinamide adenine dinucleotide + Ubiquinol-8  (cytosol)
   Genes: NC_014334_2_2073 or NC_014334_2_2373

6. NADPH Quinone Reductase (Ubiquinone-8)
   H+ + Nicotinamide adenine dinucleotide phosphate - reduced + Ubiquinone-8 → Nicotinamide adenine dinucleotide phosphate + Ubiquinol-8  (cytosol)
   Genes: NC_014334_2_539

7. QRr
   H+ + Nicotinamide adenine dinucleotide phosphate - reduced + Ubiquinone → Nicotinamide adenine dinucleotide phosphate + Ubiquinol  (cytosol)
   Genes: NC_014334_2_2551

8. Succinate dehydrogenase (irreversible)
   Ubiquinone-8 + Succinate → Fumarate + Ubiquinol-8  (cytosol)

9. Thioredoxin reductase (NADPH), EC 1.8.1.9
   H+ + Nicotinamide adenine dinucleotide phosphate - reduced + Oxidized thioredoxin → Nicotinamide adenine dinucleotide phosphate + Reduced thioredoxin  (cytosol)
   Genes: NC_014334_2_1558 or NC_014334_2_273 or NC_014334_2_680 or NC_014334_2_713 or NC_014334_2_802

10. Cytochrome oxidase bd (menaquinol-8: 2 protons) (periplasm)
   2 H+ [cytosol] + Menaquinol 8 [cytosol] + 0.5 O2 [cytosol] → H2O [cytosol] + Menaquinone 8 [cytosol] + 2 H+ [periplasm]
   Genes: NC_014334_2_1980

11. Glycerol-3-phosphate dehydrogenase (menaquinone-8)
   Glycerol 3-phosphate + Menaquinone 8 → Dihydroxyacetone phosphate + Menaquinol 8  (cytosol)
   Genes: NC_014334_2_554

12. Trithionate Reductase
   Menaquinol 8 [cytosol] + Trithionate [periplasm] → 4 H+ [cytosol] + Menaquinone 8 [cytosol] + Sulfite [periplasm] + Thiosulfate [periplasm]

13. L-Lactate dehydrogenase (menaquinone), EC 1.1.2.3
   L-Lactate + Menaquinone 8 → Menaquinol 8 + Pyruvate  (cytosol)
   Genes: NC_014334_2_1852 and NC_014334_2_1853 and NC_014334_2_1854

14. NADH dehydrogenase (menaquinone-8 & 0 protons)
   H+ + Menaquinone 8 + Nicotinamide adenine dinucleotide - reduced → Menaquinol 8 + Nicotinamide adenine dinucleotide  (cytosol)
   Genes: NC_014334_2_2373

15. NADH dehydrogenase (menaquinone-8 & 2 protons), EC 1.6.5.3
   3 H+ [cytosol] + Menaquinone 8 [cytosol] + Nicotinamide adenine dinucleotide - reduced [cytosol] → Menaquinol 8 [cytosol] + Nicotinamide adenine dinucleotide [cytosol] + 2 H+ [extracellular space]
   Genes: NC_014334_2_2373

16. Dimethyl sulfoxide reductase (Demethylmenaquinol 8)
   2-Demethylmenaquinol 8 [cytosol] + Dimethyl sulfoxide [extracellular space] → 2-Demethylmenaquinone 8 [cytosol] + Dimethyl sulfide [extracellular space] + H2O [extracellular space]

17. Glycerol-3-phosphate dehydrogenase (demethylmenaquinone-8), EC 1.1.99.5
   2-Demethylmenaquinone 8 + Glycerol 3-phosphate → 2-Demethylmenaquinol 8 + Dihydroxyacetone phosphate  (cytosol)
   Genes: NC_014334_2_554

18. NADH dehydrogenase (demethylmenaquinone-8 & 2.8 protons), EC 1.6.5.3
   2-Demethylmenaquinone 8 [cytosol] + 3.8 H+ [cytosol] + Nicotinamide adenine dinucleotide - reduced [cytosol] → 2-Demethylmenaquinol 8 [cytosol] + Nicotinamide adenine dinucleotide [cytosol] + 2.8 H+ [extracellular space]
   Genes: NC_014334_2_2373

19. NADH dehydrogenase (demethylmenaquinone-8 & 0 protons)
   2-Demethylmenaquinone 8 + H+ + Nicotinamide adenine dinucleotide - reduced → 2-Demethylmenaquinol 8 + Nicotinamide adenine dinucleotide  (cytosol)
   Genes: NC_014334_2_2373

Genes: NC_014334_2_1640, NC_014334_2_1980, NC_014334_2_554, NC_014334_2_1852, NC_014334_2_1853, NC_014334_2_1854, NC_014334_2_2373, NC_014334_2_2073, NC_014334_2_539, NC_014334_2_439, NC_014334_2_2551, NC_014334_2_1558, NC_014334_2_273, NC_014334_2_680, NC_014334_2_713, NC_014334_2_802

Subsystem: Oxidative Phosphorylation